1321940.5 (emmamglass/PATHGENN): Nicotinate and nicotinamide metabolism
Organism: Helicobacter pylori UM066
10 reactions and 11 genes.
The model file names no subsystems; reactions are grouped by the subsystem or pathway that their identifiers have in BiGG, VMH, KEGG or MetaCyc, so a group may be only a fragment of its pathway.
Identifiers like hpf:HPF30_1415 are KEGG genes, often of other species, which seem to stand in for this genome's matching genes.

- ATP + NAD <-> NADP + ADP + H+ in the cytosol. Rxnbwi-19.X (EC 2.7.1.23), encoded by hpf:HPF30_1415.
- Nicotinamide ribonucleotide + H2O <-> N-Ribosylnicotinamide + Phosphate in the cytosol. Nicotinamide ribonucleotide phosphohydrolase (EC 3.1.3.5), encoded by tnr:Thena_1171 or hey:MWE_1086.
- Phosphate + N-Ribosylnicotinamide <-> Nicotinamide + H+ + Ribose 1-phosphate in the cytosol. N-Ribosylnicotinamide:orthophosphate ribosyltransferase (EC 2.4.2.1), encoded by hpyu:K751_01710 or grl:LPB144_01320.
- Nicotinate D-ribonucleoside + Phosphate <-> H+ + Niacin + Ribose 1-phosphate in the cytosol. Nicotinate D-ribonucleoside:orthophosphate ribosyltransferase (EC 2.4.2.1), encoded by hpyu:K751_01710 or grl:LPB144_01320.
- ATP + Nicotinamide ribonucleotide <-> NAD + PPi in the cytosol. Atp:Nicotinamide-Nucleotide Adenylyltransferase, Nucleus (EC 2.7.7.1, 2.7.7.18), encoded by hpyu:K751_00940 or wsu:WS0670.
- Glycerone-phosphate + Iminoaspartate -> Quinolinate + 2 H2O + Phosphate + H+ in the cytosol. Quinolinate Synthase (EC 2.5.1.72), encoded by saga:M5M_19155 or hpyu:K751_07530.
- H2O + Nicotinamide ribonucleotide <-> NH3 + Nicotinate ribonucleotide in the cytosol. Nicotinamide-D-ribonucleotide amidohydrolase (EC 3.5.1.42), encoded by hpyu:K751_02675.
- Nicotinate ribonucleotide + H2O -> Nicotinate D-ribonucleoside + Phosphate in the cytosol. Nicotinate D-ribonucleotide phosphohydrolase (EC 3.1.3.5), encoded by tnr:Thena_1171 or hey:MWE_1086.
- ATP + Nicotinate ribonucleotide -> Deamido-NAD + PPi in the cytosol. Atp:Nicotinamide-Nucleotide Adenylyltransferase, Nucleus (EC 2.7.7.1, 2.7.7.18), encoded by hpyu:K751_00940 or wsu:WS0670.
- ATP + NH3 + Deamido-NAD -> NAD + PPi + AMP + 2 H+ in the cytosol. Nad(+) Synthetase (EC 6.3.1.5, 6.3.5.1), encoded by hpyu:K751_05800.